Pathway: Glycine, serine and threonine metabolism - Klebsiella pneumoniae subsp. pneumoniae ATCC 43816 KPPR1
KEGG pathway kpt00260
Organism: Klebsiella pneumoniae subsp. pneumoniae ATCC 43816 KPPR1 (Prokaryotes > Bacteria > Enterobacteria > Klebsiella)
The steps and any description are KEGG's general ones. This genome's genes are matched to them by orthology.
Class: Metabolism > Amino acid metabolism

## Threonine biosynthesis, aspartate => homoserine => threonine (module M00018, complete in this genome)
1. L-Aspartate => 4-Phospho-L-aspartate. ATP + L-Aspartate <=> ADP + 4-Phospho-L-aspartate (R00480, EC 2.7.2.4). Catalysed by aspartate kinase: VK055_3062; bifunctional aspartokinase / homoserine dehydrogenase 1: thrA (VK055_2572); bifunctional aspartokinase / homoserine dehydrogenase 2: metL (VK055_3241).
2. 4-Phospho-L-aspartate => L-Aspartate 4-semialdehyde. L-Aspartate 4-semialdehyde + Orthophosphate + NADP+ <=> 4-Phospho-L-aspartate + NADPH + H+ (R02291, EC 1.2.1.11). Catalysed by aspartate-semialdehyde dehydrogenase: asd (VK055_0716), asd2 (VK055_3672).
3. L-Aspartate 4-semialdehyde <=> L-Homoserine. L-Homoserine + NAD+ <=> L-Aspartate 4-semialdehyde + NADH + H+ (R01773, EC 1.1.1.3). Catalysed by bifunctional aspartokinase / homoserine dehydrogenase 1: thrA; bifunctional aspartokinase / homoserine dehydrogenase 2: metL. Alternatively: L-Homoserine + NADP+ <=> L-Aspartate 4-semialdehyde + NADPH + H+ (R01775, EC 1.1.1.3). Catalysed by bifunctional aspartokinase / homoserine dehydrogenase 1: thrA; bifunctional aspartokinase / homoserine dehydrogenase 2: metL.
4. L-Homoserine => O-Phospho-L-homoserine. ATP + L-Homoserine <=> ADP + O-Phospho-L-homoserine (R01771, EC 2.7.1.39). Catalysed by homoserine kinase: thrB (VK055_2571).
5. O-Phospho-L-homoserine => L-Threonine. O-Phospho-L-homoserine + H2O <=> L-Threonine + Orthophosphate (R01466, EC 4.2.3.1). Catalysed by threonine synthase: thrC (VK055_2570).

## Serine biosynthesis, glycerate-3P => serine (module M00020, complete in this genome)
1. 3-Phospho-D-glycerate <=> 3-Phosphonooxypyruvate. 3-Phospho-D-glycerate + NAD+ <=> 3-Phosphonooxypyruvate + NADH + H+ (R01513, EC 1.1.1.95). Catalysed by D-3-phosphoglycerate dehydrogenase / 2-oxoglutarate reductase: gyaR (VK055_0864), VK055_1897, VK055_2302, serA (VK055_4135).
2. 3-Phosphonooxypyruvate <=> O-Phospho-L-serine. O-Phospho-L-serine + 2-Oxoglutarate <=> 3-Phosphonooxypyruvate + L-Glutamate (R04173, EC 2.6.1.52). Catalysed by phosphoserine aminotransferase: serC (VK055_1549).
3. O-Phospho-L-serine => L-Serine. O-Phospho-L-serine + H2O <=> L-Serine + Orthophosphate (R00582, EC 3.1.3.3). Catalysed by phosphoserine phosphatase: serB (VK055_2588).

## Betaine biosynthesis, choline => betaine (module M00555, complete in this genome)
1. Choline => Betaine aldehyde. Choline + Acceptor <=> Betaine aldehyde + Reduced acceptor (R01025, EC 1.1.99.1). Catalysed by choline dehydrogenase: betA (VK055_1953).
2. Betaine aldehyde => Betaine. Betaine aldehyde + NAD+ + H2O <=> Betaine + NADH + 2 H+ (R02565, EC 1.2.1.8). Catalysed by betaine-aldehyde dehydrogenase: betB (VK055_1952). Alternatively: Betaine aldehyde + NADP+ + H2O <=> Betaine + NADPH + 2 H+ (R02566, EC 1.2.1.8). Catalysed by betaine-aldehyde dehydrogenase: betB.

## Glycine cleavage system (module M00621, complete in this genome)
1. Glycine + Lipoylprotein <=> [Protein]-S8-aminomethyldihydrolipoyllysine + CO2 (R03425, EC 1.4.4.2). Catalysed by glycine cleavage system P protein (glycine dehydrogenase): gcvP (VK055_4144).
2. [Protein]-S8-aminomethyldihydrolipoyllysine + Tetrahydrofolate <=> Dihydrolipoylprotein + 5,10-Methylenetetrahydrofolate + Ammonia (R04125, EC 2.1.2.10). Catalysed by glycine cleavage system T protein (aminomethyltransferase): gcvT (VK055_4142).
3. Dihydrolipoylprotein => Lipoylprotein. Dihydrolipoylprotein + NAD+ <=> Lipoylprotein + NADH + H+ (R03815, EC 1.8.1.4). Catalysed by dihydrolipoyl dehydrogenase: lpdA (VK055_2296), lpdA2 (VK055_2450).
4. From the substrate of step 2: Glycine + Tetrahydrofolate => Ammonia + 5,10-Methylenetetrahydrofolate. Glycine + Tetrahydrofolate + NAD+ <=> 5,10-Methylenetetrahydrofolate + Ammonia + CO2 + NADH + H+ (R01221, EC 1.4.1.27). Catalysed by glycine cleavage system P protein (glycine dehydrogenase): gcvP; dihydrolipoyl dehydrogenase: lpdA, lpdA2; glycine cleavage system T protein (aminomethyltransferase): gcvT; glycine cleavage system H protein: gcvH (VK055_4143).

## Cysteine biosynthesis, homocysteine + serine => cysteine (module M00338, complete in this genome)
1. L-Serine + L-Homocysteine => L-Cystathionine. L-Serine + L-Homocysteine <=> L-Cystathionine + H2O (R01290, EC 4.2.1.22). Catalysed by cystathionine beta-synthase: VK055_4066.
2. L-Cystathionine <=> L-Cysteine. L-Cystathionine + H2O <=> L-Cysteine + Ammonia + 2-Oxobutanoate (R01001, EC 4.4.1.1). Catalysed by cystathionine gamma-lyase: metC3 (VK055_4065).

## Further reactions
- L-Aspartate 4-semialdehyde => L-2,4-Diaminobutanoate. L-Glutamate + L-Aspartate 4-semialdehyde <=> 2-Oxoglutarate + L-2,4-Diaminobutanoate (R06977, EC 2.6.1.76). Catalysed by diaminobutyrate-2-oxoglutarate transaminase: dat (VK055_0687).
- Glycine <=> L-Serine. 5,10-Methylenetetrahydrofolate + Glycine + H2O <=> Tetrahydrofolate + L-Serine (R00945, EC 2.1.2.1). Catalysed by glycine hydroxymethyltransferase: glyA (VK055_4625).
- L-Serine => Pyruvate. L-Serine <=> Pyruvate + Ammonia (R00220, EC 4.3.1.17, 4.3.1.19). Catalysed by L-serine dehydratase: VK055_0120, VK055_4374; threonine dehydratase: tdcB (VK055_0161), ilvA (VK055_3203).
- L-2,4-Diaminobutanoate => 1,3-Diaminopropane. L-2,4-Diaminobutanoate <=> 1,3-Diaminopropane + CO2 (R07650, EC 4.1.1.86). Catalysed by L-2,4-diaminobutyrate decarboxylase: ddc (VK055_0686).
- L-Threonine <=> Glycine. L-Threonine <=> Glycine + Acetaldehyde (R00751, EC 4.1.2.48). Catalysed by threonine aldolase: VK055_1584.
- Glycine <=> L-2-Amino-3-oxobutanoic acid. Acetyl-CoA + Glycine <=> CoA + L-2-Amino-3-oxobutanoic acid (R00371, EC 2.3.1.29). Catalysed by glycine C-acetyltransferase: kbl (VK055_3509).
- Aminoacetone => Methylglyoxal. Aminoacetone + H2O + Oxygen <=> Methylglyoxal + Ammonia + Hydrogen peroxide (R02529, EC 1.4.3.21). Catalysed by primary-amine oxidase: maoA (VK055_1043).
- Glycine <=> L-Allothreonine. L-Allothreonine <=> Glycine + Acetaldehyde (R06171, EC 4.1.2.48). Catalysed by threonine aldolase: VK055_1584.
- L-Allothreonine => L-2-Amino-3-oxobutanoic acid. L-Allothreonine + NADP+ <=> L-2-Amino-3-oxobutanoic acid + NADPH + H+ (R10851, EC 1.1.1.381). Catalysed by 3-hydroxy acid dehydrogenase / malonic semialdehyde reductase: VK055_0910.
- L-Threonine => 2-Oxobutanoate. L-Threonine <=> 2-Oxobutanoate + Ammonia (R00996, EC 4.3.1.19). Catalysed by threonine dehydratase: tdcB, ilvA.
- L-Threonine => L-2-Amino-3-oxobutanoic acid. L-Threonine + NAD+ <=> L-2-Amino-3-oxobutanoic acid + NADH + H+ (R01465, EC 1.1.1.103). Catalysed by threonine 3-dehydrogenase: tdh (VK055_3510).
- L-Serine <=> D-Serine (R00589, EC 5.1.1.10). Catalysed by amino-acid racemase: VK055_4271.
- D-Serine <=> Pyruvate. D-Serine <=> Pyruvate + Ammonia (R00221, EC 4.3.1.18). Catalysed by D-serine dehydratase: dsdA (VK055_3384).
- L-Serine => L-Cysteine. L-Serine + Hydrogen sulfide <=> L-Cysteine + H2O (R00891, EC 4.2.1.22). Catalysed by cystathionine beta-synthase: VK055_4066.
- L-Serine => Phosphatidylserine. CDP-diacylglycerol + L-Serine <=> CMP + Phosphatidylserine (R01800, EC 2.7.8.8). Catalysed by CDP-diacylglycerol---serine O-phosphatidyltransferase: pssA (VK055_4593).
- L-Serine => L-Tryptophan. L-Serine + Indoleglycerol phosphate <=> L-Tryptophan + D-Glyceraldehyde 3-phosphate + H2O (R02722, EC 4.2.1.20). Catalysed by tryptophan synthase alpha chain: trpA (VK055_1197); tryptophan synthase beta chain: trpB (VK055_1196).
- D-Glycerate <=> Hydroxypyruvate. D-Glycerate + NAD+ <=> Hydroxypyruvate + NADH + H+ (R01388, EC 1.1.1.81). Catalysed by glyoxylate/hydroxypyruvate/2-ketogluconate reductase: ghrB (VK055_3554); glyoxylate/hydroxypyruvate reductase: VK055_1411, VK055_4542.
- D-Glycerate <=> Hydroxypyruvate. D-Glycerate + NADP+ <=> Hydroxypyruvate + NADPH + H+ (R01392, EC 1.1.1.79, 1.1.1.81). Catalysed by glyoxylate/hydroxypyruvate/2-ketogluconate reductase: ghrB; glyoxylate/hydroxypyruvate reductase: VK055_1411, VK055_4542.
- D-Glycerate => 2-Phospho-D-glycerate. D-Glycerate + ATP <=> 2-Phospho-D-glycerate + ADP (R08572, EC 2.7.1.165). Catalysed by glycerate 2-kinase: VK055_0793, VK055_3930, VK055_4385; glycerate 2-kinase: VK055_1198.
- 2-Phospho-D-glycerate <=> 3-Phospho-D-glycerate (R01518, EC 5.4.2.11, 5.4.2.12). Catalysed by 2,3-bisphosphoglycerate-dependent phosphoglycerate mutase: gpmA (VK055_1767); 2,3-bisphosphoglycerate-independent phosphoglycerate mutase: gpmI (VK055_3514); 2,3-bisphosphoglycerate-dependent phosphoglycerate mutase: ytjC (VK055_2580).

## Modules complete in this genome
- Serine biosynthesis, glycerate-3P => serine (M00020)
- Cysteine biosynthesis, homocysteine + serine => cysteine (M00338)
- Threonine biosynthesis, aspartate => homoserine => threonine (M00018)
- Betaine biosynthesis, choline => betaine (M00555)
- Glycine cleavage system (M00621)
